Model Exported from COBRA Toolbox (emilpaulitz/PCM): Glycine, serine and threonine metabolism
Organism: Arabidopsis thaliana
20 reactions and 32 genes.

reaction | equation | compartment | EC | gene rule | PMID
ATP:L-aspartate 4-phosphotransferase | Adenosine 5-triphosphate + Aspartate => Adenosine 5-diphosphate + Aspartyl-4-phosphate | chloroplast | 2.7.2.4 | LOC4334794 or LOC4342980 or LOC4345328 or LOC4346642 or lcl_NC_029256.1_prot_XP_015650977.1_5398 or lcl_NC_029258.1_prot_XP_015633062.1_5069 or lcl_NC_029262.1_prot_XP_015648002.1_1235 or lcl_NC_029262.1_prot_XP_015648003.1_1234 | -
L-Aspartate-4-semialdehyde:NADP+ oxidoreductase (phosphorylating) | Nicotinamide adenine dinucleotide phosphate + Orthophosphate + Aspartate 4-semialdehyde <=> Nicotinamide adenine dinucleotide phosphate - reduced + H+, proton + Aspartyl-4-phosphate | chloroplast | 1.2.1.11 | - | -
3-Phospho-D-glycerate:NAD+ 2-oxidoreductase | Nicotinamide adenine dinucleotide + 3-Phosphoglycerate <=> Nicotinamide adenine dinucleotide - reduced + H+, proton + 3-Phosphohydroxypyruvate | chloroplast | 1.1.1.95 | LOC4337230 or LOC4341713 or LOC4345710 or lcl_NC_029259.1_prot_XP_015635449.1_3298 | -
L-Homoserine:NAD+ oxidoreductase | Nicotinamide adenine dinucleotide + Homoserine <=> Nicotinamide adenine dinucleotide - reduced + H+, proton + Aspartate 4-semialdehyde | chloroplast | 1.1.1.3 | LOC4345328 | -
L-homoserine:NADP+ oxidoreductase | Nicotinamide adenine dinucleotide phosphate + Homoserine <=> Nicotinamide adenine dinucleotide phosphate - reduced + H+, proton + Aspartate 4-semialdehyde | chloroplast | 1.1.1.3 | LOC4345328 | -
p-cumic alcohol:NAD+ oxidoreductase | H2O, water + Nicotinamide adenine dinucleotide + Betaine aldehyde <=> Nicotinamide adenine dinucleotide - reduced + 2 H+, proton + Betaine | chloroplast | 1.2.1.8 | ALDH10A8 [At1g74920] | -
choline,reduced-ferredoxin:oxygen oxidoreductase | O2, oxygen + 2 H+, proton + 2 Reduced ferredoxin + Choline => 2 H2O, water + 2 Oxidized ferredoxin + Betaine aldehyde | chloroplast | 1.14.15.7 | AT4G29890 [At4g29890] | -
O-phospho-L-serine phosphohydrolase | H2O, water + O-Phosphoserine => Orthophosphate + Serine | chloroplast | 3.1.3.3 | LOC4350964 or LOC4352281 | -
L-serine hydro-lyase [adding 1-C-(indol-3-yl)glycerol 3-phosphate; L-tryptophan and glyceraldehyde-3-phosphate-forming] | Serine + Indoleglycerol phosphate => H2O, water + L-Tryptophan + 2 H+, proton + Glyceraldehyde 3-phosphate | chloroplast | 4.2.1.20 | (TSA1 [At3g54640] and lcl_NC_029263.1_prot_XP_015650592.1_308) or (TSA1 [At3g54640] and lcl_NC_029263.1_prot_XP_015650592.1_308) | -
O-phospho-L-homoserine phosphate-lyase (adding water;L-threonine-forming) | H2O, water + O-Phosphohomoserine => Orthophosphate + L-Threonine | chloroplast | 4.2.3.1 | LOC4339521 | -
L-threonine ammonia-lyase (2-oxobutanoate-forming) | L-Threonine => Ammonia + 2-Oxobutanoate | chloroplast | 4.3.1.19 | LOC4333898 | -
L-threonine acetaldehyde-lyase (glycine-forming) | L-Threonine <=> Glycine + Acetaldehyde | chloroplast | 4.1.2.48, 4.1.2.5 | Potri.013G046400 or Potri.019G018500 | -
p-cumic alcohol:NADP+ oxidoreductase | H2O, water + Nicotinamide adenine dinucleotide phosphate + Betaine aldehyde => Nicotinamide adenine dinucleotide phosphate - reduced + 2 H+, proton + Betaine | chloroplast | 1.2.1.8 | ALDH10A8 [At1g74920] | -
L-serine:pyruvate aminotransferase | Pyruvate + Serine + H+, proton <=> L-Alanine + Hydroxypyruvate | chloroplast | 2.6.1.51 | Potri.001G253300 or Potri.009G047700 | -
D-glycerate:NAD+ 2-oxidoreductase | Nicotinamide adenine dinucleotide - reduced + Hydroxypyruvate => Nicotinamide adenine dinucleotide + Glycerate | chloroplast | 1.1.1.26, 1.1.1.29, 1.1.1.81 | - | -
D-glycerate:NADP+ 2-oxidoreductase | Nicotinamide adenine dinucleotide phosphate - reduced + Hydroxypyruvate => Nicotinamide adenine dinucleotide phosphate + Glycerate | chloroplast | 1.1.1.79, 1.1.1.81 | GLYR2 [At1g17650] | -
L-serine hydro-lyase (adding homocysteine; L-cystathionine-forming) | Serine + Homocysteine <=> H2O, water + Cystathionine | chloroplast | 4.2.1.22 | GRMZM2G569855_T02.CDS or GRMZM2G155323_T02.CDS or GRMZM2G082185_T01.CDS or GRMZM2G569855_T01.CDS or GRMZM2G155323_T01.CDS | -
3-Phosphoserine:2-oxoglutarate aminotransferase | alpha-Ketoglutarate, 2-Oxoglutarate + O-Phosphoserine <=> Glutamate + 3-Phosphohydroxypyruvate | chloroplast | 2.6.1.52 | LOC9270715 | -
H-Ser kinase | Adenosine 5-triphosphate + Homoserine => Adenosine 5-diphosphate + H+, proton + O-Phosphohomoserine | chloroplast | 2.7.1.39 | LOC4331255 | -
choline dehydrogenase | Nicotinamide adenine dinucleotide + Choline => Nicotinamide adenine dinucleotide - reduced + H+, proton + Betaine aldehyde | chloroplast | 1.1.1.1 | - | -